Ribosome - Acetobacter pasteurianus IFO 3283-01-42C
KEGG pathway apw03010
Organism: Acetobacter pasteurianus IFO 3283-01-42C (Prokaryotes > Bacteria > Alphaproteobacteria > Acetobacter)
Derived from the reference map by orthology, which does not show that the pathway is active here.
Class: Genetic Information Processing > Translation

Genes
rrs4 (APA42C_16020): 16S ribosomal RNA of rrnD operon [K01977]
rrs3 (APA42C_21020): 16S ribosomal RNA of rrnC operon [K01977]
rrs2 (APA42C_24130): 16S ribosomal RNA of rrnB operon [K01977]
rrs1 (APA42C_25560): 16S ribosomal RNA of rrnA operon [K01977]
rrl4 (APA42C_15990): 23S ribosomal RNA of rrnD operon [K01980]
rrl3 (APA42C_20990): 23S ribosomal RNA of rrnC operon [K01980]
rrl2 (APA42C_24100): 23S ribosomal RNA of rrnB operon [K01980]
rrl1 (APA42C_25530): 23S ribosomal RNA of rrnA operon [K01980]
rrf4 (APA42C_15980): 5S ribosomal RNA of rrnD operon [K01985]
rrf3 (APA42C_20980): 5S ribosomal RNA of rrnC operon [K01985]
rrf2 (APA42C_24090): 5S ribosomal RNA of rrnB operon [K01985]
rrf1 (APA42C_25520): 5S ribosomal RNA of rrnA operon [K01985]
APA42C_00600: SSU ribosomal protein S1 [K02945]
APA42C_19430: SSU ribosomal protein S2P [K02967]
APA42C_09370: SSU ribosomal protein S3P [K02982]
APA42C_10390: SSU ribosomal protein S4P [K02986]
APA42C_09480: SSU ribosomal protein S5P [K02988]
APA42C_09930: SSU ribosomal protein S6P [K02990]
APA42C_09300: SSU ribosomal protein S7P [K02992]
APA42C_09450: SSU ribosomal protein S8P [K02994]
APA42C_24720: SSU ribosomal protein S9P [K02996]
APA42C_09315: SSU ribosomal protein S10P [K02946]
APA42C_09540: SSU ribosomal protein S11P [K02948]
APA42C_09290: SSU ribosomal protein S12P [K02950]
APA42C_09530: SSU ribosomal protein S13P [K02952]
APA42C_09440: SSU ribosomal protein S14P [K02954]
APA42C_24360: SSU ribosomal protein S15P [K02956]
APA42C_17170: SSU ribosomal protein S16P [K02959]
APA42C_09400: SSU ribosomal protein S17P [K02961]
APA42C_09940: SSU ribosomal protein S18P [K02963]
APA42C_09355: SSU ribosomal protein S19P [K02965]
APA42C_12330: SSU ribosomal protein S20P [K02968]
APA42C_17100: SSU ribosomal protein S21P [K02970]
APA42C_09240: LSU ribosomal protein L1P [K02863]
APA42C_09350: LSU ribosomal protein L2P [K02886]
APA42C_09320: LSU ribosomal protein L3P [K02906]
APA42C_09330: LSU ribosomal protein L4P [K02926]
APA42C_09430: LSU ribosomal protein L5P [K02931]
APA42C_09460: LSU ribosomal protein L6P [K02933]
APA42C_09950: LSU ribosomal protein L9P [K02939]
APA42C_09250: LSU ribosomal protein L10P [K02864]
APA42C_09230: LSU ribosomal protein L11P [K02867]
APA42C_09260: LSU ribosomal protein L12P [K02935]
APA42C_24730: LSU ribosomal protein L13P [K02871]
APA42C_09410: LSU ribosomal protein L14P [K02874]
APA42C_09500: LSU ribosomal protein L15P [K02876]
APA42C_09380: LSU ribosomal protein L16P [K02878]
APA42C_09560: LSU ribosomal protein L17P [K02879]
APA42C_09470: LSU ribosomal protein L18P [K02881]
APA42C_17140: LSU ribosomal protein L19P [K02884]
APA42C_10310: LSU ribosomal protein L20P [K02887]
APA42C_18810: LSU ribosomal protein L21P [K02888]
APA42C_09360: LSU ribosomal protein L22P [K02890]
APA42C_09340: LSU ribosomal protein L23P [K02892]
APA42C_09420: LSU ribosomal protein L24P [K02895]
APA42C_03710: LSU ribosomal protein L25P [K02897]
APA42C_18820: LSU ribosomal protein L27P [K02899]
APA42C_16680: LSU ribosomal protein L28P [K02902]
APA42C_09390: LSU ribosomal protein L29P [K02904]
APA42C_09490: LSU ribosomal protein L30P [K02907]
APA42C_10540: LSU ribosomal protein L31P [K02909]
APA42C_17020: LSU ribosomal protein L32P [K02911]
APA42C_10960: LSU ribosomal protein L33P [K02913]
APA42C_06640: LSU ribosomal protein L34 [K02914]
APA42C_10300: LSU ribosomal protein L35P [K02916]
